A KEGG organism pathway
Organism: Methylobacterium sp. NI91 (Prokaryotes > Bacteria > Alphaproteobacteria > Methylobacterium)
Derived from the reference map by orthology, which does not show that the pathway is active here.

Reactions
5-Fluoromuconolactone => 2-Maleylacetate. 5-Fluoromuconolactone + H2O <=> 2-Maleylacetate + Hydrofluoric acid (R08120, EC 3.1.1.45). Catalysed by carboxymethylenebutenolidase: GU700_08155.
4-Fluoromuconolactone => 2-Maleylacetate. 4-Fluoromuconolactone + H2O <=> 2-Maleylacetate + Hydrofluoric acid (R08121, EC 3.1.1.45). Catalysed by carboxymethylenebutenolidase: GU700_08155.

This pathway is Fluorobenzoate degradation - Methylobacterium sp. NI91.
KEGG pathway meni00364
Class: Metabolism > Xenobiotics biodegradation and metabolism
